One subsystem of filtered-Reactions.tbl (DriesClose/Validation-PaRMMoSaHN), a genome-scale metabolic model of an organism or community that the file does not name: 4 reactions and 6 genes.

- H2O + NAD + D-Erythrose4-phosphate <=> 2 H+ + NADH + 4-Phosphoerythronate in the cytosol. D-erythrose 4-phosphate:NAD+ oxidoreductase (EC 1.2.1.72), encoded by KDHFCO_02840 or KDHFCO_13210. KEGG R01825; MetaNetX MNXR97842.
- 2-Oxoglutarate + phosphoserine <=> L-Glutamate + 3-Phosphonooxypyruvate in the cytosol. 3-Phosphoserine:2-oxoglutarate aminotransferase (EC 2.6.1.52), encoded by KDHFCO_03005. KEGG R04173; MetaNetX MNXR103225.
- 2-Oxoglutarate + 4-(Phosphonooxy)-threonine <=> L-Glutamate + 2-Oxo-3-hydroxy-4-phosphobutanoate in the cytosol. O-Phospho-4-hydroxy-L-threonine:2-oxoglutarate aminotransferase (EC 2.6.1.52), encoded by KDHFCO_03005. KEGG R05085; MetaNetX MNXR102169.
- H+ + Pyruvate + Glyceraldehyde3-phosphate => CO2 + 1-deoxy-D-xylulose5-phosphate in the cytosol. 1-Deoxy-D-xylulose-5-phosphate pyruvate-lyase (carboxylating) (EC 2.2.1.7, 4.1.3.37), encoded by KDHFCO_03955 or KDHFCO_05335 or KDHFCO_05340. KEGG R05636; MetaNetX MNXR97831.

Subsystem: pyridoxal 5'-phosphate biosynthesis I